A KEGG organism pathway
Organism: Tachysurus vachellii (Eukaryotes > Animals > Fishes > Siluriformes) (part 1 of 2)
Projected from a reference pathway through KEGG orthologs, so not all of it need apply to this organism.

Reaction sequence 1:
1) beta-D-Glucose 6-phosphate <=> D-Glucono-1,5-lactone 6-phosphate. beta-D-Glucose 6-phosphate + NADP+ <=> D-Glucono-1,5-lactone 6-phosphate + NADPH + H+ (R02736, EC 1.1.1.363, 1.1.1.49). Catalysed by glucose-6-phosphate 1-dehydrogenase: 132862219, 132862832. Alternatively: beta-D-Glucose 6-phosphate + NAD+ <=> D-Glucono-1,5-lactone 6-phosphate + NADH + H+ (R10907, EC 1.1.1.363). Catalysed by glucose-6-phosphate 1-dehydrogenase: 132862219, 132862832.
2) D-Glucono-1,5-lactone 6-phosphate <=> 6-Phospho-D-gluconate. D-Glucono-1,5-lactone 6-phosphate + H2O <=> 6-Phospho-D-gluconate (R02035, EC 3.1.1.31). Catalysed by 6-phosphogluconolactonase: pgls (132864077).
3) 6-Phospho-D-gluconate <=> D-Ribulose 5-phosphate. 6-Phospho-D-gluconate + NADP+ <=> D-Ribulose 5-phosphate + CO2 + NADPH + H+ (R01528, EC 1.1.1.44). Catalysed by 6-phosphogluconate dehydrogenase: pgd (132861958). Alternatively: 6-Phospho-D-gluconate + NAD+ <=> D-Ribulose 5-phosphate + CO2 + NADH + H+ (R10221, EC 1.1.1.343). Catalysed by 6-phosphogluconate dehydrogenase: pgd.
4) D-Ribulose 5-phosphate <=> D-Xylulose 5-phosphate (R01529, EC 5.1.3.1). Catalysed by ribulose-phosphate 3-epimerase: rpe (132849882).
5) From the product of step 3: D-Ribulose 5-phosphate <=> D-Ribose 5-phosphate. D-Ribose 5-phosphate <=> D-Ribulose 5-phosphate (R01056, EC 5.3.1.6). Catalysed by ribose 5-phosphate isomerase A: rpia (132847192).
6) D-Ribose 5-phosphate + D-Xylulose 5-phosphate <=> Sedoheptulose 7-phosphate + D-Glyceraldehyde 3-phosphate. Sedoheptulose 7-phosphate + D-Glyceraldehyde 3-phosphate <=> D-Ribose 5-phosphate + D-Xylulose 5-phosphate (R01641, EC 2.2.1.1). Catalysed by transketolase: 132845352, 132853498, tktb (132861924).
7) Sedoheptulose 7-phosphate + D-Glyceraldehyde 3-phosphate <=> D-Erythrose 4-phosphate + D-Fructose 6-phosphate (R08575, EC 2.2.1.2). Catalysed by transaldolase: taldo1 (132851788).
8) D-Erythrose 4-phosphate + D-Xylulose 5-phosphate <=> D-Fructose 6-phosphate + D-Glyceraldehyde 3-phosphate. D-Fructose 6-phosphate + D-Glyceraldehyde 3-phosphate <=> D-Erythrose 4-phosphate + D-Xylulose 5-phosphate (R01067, EC 2.2.1.1). Catalysed by transketolase: 132845352, 132853498, tktb.
9) D-Fructose 6-phosphate <=> alpha-D-Glucose 6-phosphate. alpha-D-Glucose 6-phosphate <=> D-Fructose 6-phosphate (R13199, EC 5.3.1.9). Catalysed by glucose-6-phosphate isomerase: gpib (132851430), gpia (132856776).
10) alpha-D-Glucose 6-phosphate <=> beta-D-Glucose 6-phosphate (R02739, EC 5.3.1.9). Catalysed by glucose-6-phosphate isomerase: gpib, gpia.

Reaction sequence 2 (genes listed for only part of it):
1) CO2 + D-Ribulose 1,5-bisphosphate <=> 3-Phospho-D-glycerate. Reaction R00024. No gene is listed for this step.
2) 3-Phospho-D-glycerate <=> 3-Phospho-D-glyceroyl phosphate. ATP + 3-Phospho-D-glycerate <=> ADP + 3-Phospho-D-glyceroyl phosphate (R01512, EC 2.7.2.3). Catalysed by phosphoglycerate kinase: pgk1 (132859991).
3) 3-Phospho-D-glyceroyl phosphate <=> D-Glyceraldehyde 3-phosphate. D-Glyceraldehyde 3-phosphate + Orthophosphate + NAD+ <=> 3-Phospho-D-glyceroyl phosphate + NADH + H+ (R01061, EC 1.2.1.12). Catalysed by glyceraldehyde 3-phosphate dehydrogenase (phosphorylating): gapdh (132845868).
4) D-Glyceraldehyde 3-phosphate <=> Glycerone phosphate (R01015, EC 5.3.1.1). Catalysed by triosephosphate isomerase (TIM): tpi1b (132846098).
5) D-Glyceraldehyde 3-phosphate + Glycerone phosphate <=> D-Fructose 1,6-bisphosphate. D-Fructose 1,6-bisphosphate <=> Glycerone phosphate + D-Glyceraldehyde 3-phosphate (R01068, EC 4.1.2.13). Catalysed by fructose-bisphosphate aldolase, class I: aldoab (132841545), aldob (132855733), aldoca (132857922), aldocb (132859776).
6) D-Fructose 1,6-bisphosphate <=> D-Fructose 6-phosphate. D-Fructose 1,6-bisphosphate + H2O <=> D-Fructose 6-phosphate + Orthophosphate (R00762, EC 3.1.3.11). Catalysed by fructose-1,6-bisphosphatase I: fbp1a (132854377), fbp2 (132854681), 132855119.
7) D-Fructose 6-phosphate + D-Glyceraldehyde 3-phosphate <=> D-Erythrose 4-phosphate + D-Xylulose 5-phosphate. Reaction R01067 (132845352, 132853498, tktb), as in step 8 of reaction sequence 1.
8) D-Erythrose 4-phosphate + Glycerone phosphate <=> Sedoheptulose 1,7-bisphosphate. Sedoheptulose 1,7-bisphosphate <=> Glycerone phosphate + D-Erythrose 4-phosphate (R01829, EC 4.1.2.13). Catalysed by fructose-bisphosphate aldolase, class I: aldoab, aldob, aldoca, aldocb.
9) From the product of step 7: D-Erythrose 4-phosphate + D-Fructose 6-phosphate <=> Sedoheptulose 7-phosphate + D-Glyceraldehyde 3-phosphate. Reaction R08575 (taldo1), as in step 7 of reaction sequence 1.
10) From the product of step 8: Sedoheptulose 1,7-bisphosphate <=> Sedoheptulose 7-phosphate. Reaction R01845. No gene is listed for this step.
11) Sedoheptulose 7-phosphate + D-Glyceraldehyde 3-phosphate <=> D-Ribose 5-phosphate + D-Xylulose 5-phosphate. Reaction R01641 (132845352, 132853498, tktb), as in step 6 of reaction sequence 1.
12) D-Ribose 5-phosphate <=> D-Ribulose 5-phosphate. Reaction R01056 (rpia), as in step 5 of reaction sequence 1.
13) From the product of step 11: D-Xylulose 5-phosphate <=> D-Ribulose 5-phosphate. Reaction R01529 (rpe), as in step 4 of reaction sequence 1.
14) D-Ribulose 5-phosphate <=> D-Ribulose 1,5-bisphosphate. Reaction R01523. No gene is listed for this step.

Further reactions:
- Acetyl-CoA <=> Malonyl-CoA. ATP + Acetyl-CoA + HCO3- <=> ADP + Orthophosphate + Malonyl-CoA (R00742, EC 6.4.1.2). Catalysed by acetyl-CoA carboxylase / biotin carboxylase 1: acaca (132840718).
- 3-Hydroxypropionyl-CoA <=> Propenoyl-CoA. 3-Hydroxypropionyl-CoA <=> Propenoyl-CoA + H2O (R03045, EC 4.2.1.17). Catalysed by enoyl-CoA hydratase: echs1 (132847417); enoyl-CoA hydratase / 3-hydroxyacyl-CoA dehydrogenase / 3,2-trans-enoyl-CoA isomerase: ehhadh (132850513); enoyl-CoA hydratase / long-chain 3-hydroxyacyl-CoA dehydrogenase: hadhab (132852655), hadhaa (132855051).
- Propanoyl-CoA <=> (S)-Methylmalonyl-CoA. ATP + Propanoyl-CoA + HCO3- <=> ADP + Orthophosphate + (S)-Methylmalonyl-CoA (R01859, EC 6.4.1.3). Catalysed by propionyl-CoA carboxylase alpha subunit: pcca (132839450); propionyl-CoA carboxylase beta subunit: pccb (132857784).
- (S)-Methylmalonyl-CoA <=> (R)-Methylmalonyl-CoA. (R)-Methylmalonyl-CoA <=> (S)-Methylmalonyl-CoA (R02765, EC 5.1.99.1). Catalysed by methylmalonyl-CoA/ethylmalonyl-CoA epimerase: mcee (132838984).
- (R)-Methylmalonyl-CoA <=> Succinyl-CoA (R00833, EC 5.4.99.2). Catalysed by methylmalonyl-CoA mutase: mmut (132843299).
- Succinate <=> Fumarate. Quinone + Succinate <=> Hydroquinone + Fumarate (R02164, EC 1.3.5.1). Catalysed by succinate dehydrogenase (ubiquinone) flavoprotein subunit: sdha (132842957); succinate dehydrogenase (ubiquinone) iron-sulfur subunit: sdhb (132838051); succinate dehydrogenase (ubiquinone) cytochrome b560 subunit: sdhc (132847079); succinate dehydrogenase (ubiquinone) membrane anchor subunit: sdhdb (132857848).
- Fumarate <=> (S)-Malate. (S)-Malate <=> Fumarate + H2O (R01082, EC 4.2.1.2). Catalysed by fumarate hydratase, class II: fh (132862774).
- Crotonoyl-CoA <=> (S)-3-Hydroxybutanoyl-CoA. (S)-3-Hydroxybutanoyl-CoA <=> Crotonoyl-CoA + H2O (R03026, EC 4.2.1.17). Catalysed by enoyl-CoA hydratase: echs1; enoyl-CoA hydratase / 3-hydroxyacyl-CoA dehydrogenase / 3,2-trans-enoyl-CoA isomerase: ehhadh; enoyl-CoA hydratase / long-chain 3-hydroxyacyl-CoA dehydrogenase: hadhab, hadhaa.
- (S)-3-Hydroxybutanoyl-CoA <=> Acetoacetyl-CoA. (S)-3-Hydroxybutanoyl-CoA + NAD+ <=> Acetoacetyl-CoA + NADH + H+ (R01975, EC 1.1.1.35). Catalysed by 3-hydroxyacyl-CoA dehydrogenase: hadh (132847604); enoyl-CoA hydratase / 3-hydroxyacyl-CoA dehydrogenase / 3,2-trans-enoyl-CoA isomerase: ehhadh.
- Acetoacetyl-CoA <=> Acetyl-CoA. 2 Acetyl-CoA <=> CoA + Acetoacetyl-CoA (R00238, EC 2.3.1.9). Catalysed by acetyl-CoA C-acetyltransferase: acat2 (132843210), acat1 (132863438).
- Pyruvate <=> Oxaloacetate. ATP + Pyruvate + HCO3- <=> ADP + Orthophosphate + Oxaloacetate (R00344, EC 6.4.1.1). Catalysed by pyruvate carboxylase: pcxb (132848707), pcxa (132859906).
- Oxaloacetate <=> (S)-Malate. (S)-Malate + NAD+ <=> Oxaloacetate + NADH + H+ (R00342, EC 1.1.1.37). Catalysed by malate dehydrogenase: mdh1aa (132839598), mdh1ab (132852173); malate dehydrogenase: mdh2 (132863414).
- 2-Oxoglutarate <=> Isocitrate. Isocitrate + NADP+ <=> 2-Oxoglutarate + CO2 + NADPH + H+ (R00267, EC 1.1.1.42). Catalysed by isocitrate dehydrogenase: idh1 (132849929), idh2 (132851084).
- Isocitrate <=> cis-Aconitate. Isocitrate <=> cis-Aconitate + H2O (R01900, EC 4.2.1.3). Catalysed by aconitate hydratase: aco2 (132838997), aco1 (132848562).
- cis-Aconitate <=> Citrate. Citrate <=> cis-Aconitate + H2O (R01325, EC 4.2.1.3). Catalysed by aconitate hydratase: aco2, aco1.
- Citrate <=> Acetyl-CoA. ATP + Citrate + CoA <=> ADP + Orthophosphate + Acetyl-CoA + Oxaloacetate (R00352, EC 2.3.3.8). Catalysed by ATP citrate (pro-S)-lyase: aclyb (132840748), aclya (132860904).
- (2S)-Ethylmalonyl-CoA <=> (2R)-Ethylmalonyl-CoA (R09979, EC 5.1.99.1). Catalysed by methylmalonyl-CoA/ethylmalonyl-CoA epimerase: mcee.
- Oxaloacetate + Acetyl-CoA <=> Citrate. Citrate + CoA <=> Acetyl-CoA + H2O + Oxaloacetate (R00351, EC 2.3.3.1). Catalysed by citrate synthase: cs (132861831).
- Isocitrate <=> Oxalosuccinate. Isocitrate + NADP+ <=> Oxalosuccinate + NADPH + H+ (R01899, EC 1.1.1.42). Catalysed by isocitrate dehydrogenase: idh1, idh2.
- Oxalosuccinate <=> 2-Oxoglutarate. Oxalosuccinate <=> 2-Oxoglutarate + CO2 (R00268, EC 1.1.1.42). Catalysed by isocitrate dehydrogenase: idh1, idh2.
- 2-Oxoglutarate <=> L-Glutamate. L-Glutamate + NADP+ + H2O <=> 2-Oxoglutarate + Ammonia + NADPH + H+ (R00248, EC 1.4.1.3). Catalysed by glutamate dehydrogenase (NAD(P)+): glud1a (132847506), glud1b (132863262).
- Glutaryl-CoA <=> Crotonoyl-CoA. Glutaryl-CoA + Electron-transferring flavoprotein <=> Crotonoyl-CoA + Reduced electron-transferring flavoprotein + CO2 (R02488, EC 1.3.8.6). Catalysed by glutaryl-CoA dehydrogenase: gcdhb (132861344).
- L-2-Aminoadipate <=> 2-Oxoadipate. L-2-Aminoadipate + 2-Oxoglutarate <=> 2-Oxoadipate + L-Glutamate (R01939, EC 2.6.1.39). Catalysed by kynurenine/2-aminoadipate aminotransferase: aadat (132848899).
- Glycine <=> L-Serine. 5,10-Methylenetetrahydrofolate + Glycine + H2O <=> Tetrahydrofolate + L-Serine (R00945, EC 2.1.2.1). Catalysed by glycine hydroxymethyltransferase: shmt2 (132844579), 132864111, shmt1 (132864248).
- L-Serine <=> Hydroxypyruvate. L-Serine + Glyoxylate <=> Hydroxypyruvate + Glycine (R00588, EC 2.6.1.45). Catalysed by alanine-glyoxylate transaminase / serine-glyoxylate transaminase / serine-pyruvate transaminase: agxta (132844381), agxtb (132857997).
- Hydroxypyruvate <=> D-Glycerate. D-Glycerate + NAD+ <=> Hydroxypyruvate + NADH + H+ (R01388, EC 1.1.1.81). Catalysed by glyoxylate/hydroxypyruvate reductase: grhprb (132841911), grhpra (132855600).
- D-Glycerate <=> 2-Phospho-D-glycerate. D-Glycerate + ATP <=> 2-Phospho-D-glycerate + ADP (R08572, EC 2.7.1.165). Catalysed by glycerate 2-kinase: glyctk (132844670).
- 2-Phospho-D-glycerate <=> Phosphoenolpyruvate. 2-Phospho-D-glycerate <=> Phosphoenolpyruvate + H2O (R00658, EC 4.2.1.11). Catalysed by enolase 1/2/3: eno3 (132840771), 132842249, eno1b (132844439), eno1a (132861889).
- 5-Carboxy-2-pentenoyl-CoA <=> (3S)-3-Hydroxyadipyl-CoA. 5-Carboxy-2-pentenoyl-CoA + H2O <=> (3S)-3-Hydroxyadipyl-CoA (R06942, EC 4.2.1.17). Catalysed by enoyl-CoA hydratase: echs1; enoyl-CoA hydratase / 3-hydroxyacyl-CoA dehydrogenase / 3,2-trans-enoyl-CoA isomerase: ehhadh; enoyl-CoA hydratase / long-chain 3-hydroxyacyl-CoA dehydrogenase: hadhab, hadhaa.
- (3S)-3-Hydroxyadipyl-CoA <=> 3-Oxoadipyl-CoA. (3S)-3-Hydroxyadipyl-CoA + NAD+ <=> 3-Oxoadipyl-CoA + NADH + H+ (R06941, EC 1.1.1.35). Catalysed by 3-hydroxyacyl-CoA dehydrogenase: hadh; enoyl-CoA hydratase / 3-hydroxyacyl-CoA dehydrogenase / 3,2-trans-enoyl-CoA isomerase: ehhadh.
- Oxaloacetate <=> L-Aspartate. L-Aspartate + 2-Oxoglutarate <=> Oxaloacetate + L-Glutamate (R00355, EC 2.6.1.1). Catalysed by aspartate aminotransferase, cytoplasmic: got1 (132847289), got1l1 (132853944); aspartate aminotransferase, mitochondrial: got2a (132851198).
- Pyruvate <=> L-Alanine. L-Alanine + 2-Oxoglutarate <=> Pyruvate + L-Glutamate (R00258, EC 2.6.1.2). Catalysed by alanine transaminase: gpt2 (132838816), si:ch211-217a12.1 (132840829), gpt (132844625), 132848992.
- Acetate <=> Acetyl-CoA. ATP + Acetate + CoA <=> AMP + Diphosphate + Acetyl-CoA (R00235, EC 6.2.1.1). Catalysed by acetyl-CoA synthetase: acss2l (132846061), acss1 (132852001), acss2 (132861960).
- Formate + Tetrahydrofolate <=> 10-Formyltetrahydrofolate. Tetrahydrofolate + Formate + ATP <=> ADP + Orthophosphate + 10-Formyltetrahydrofolate (R00943, EC 6.3.4.3). Catalysed by methylenetetrahydrofolate dehydrogenase (NADP+) / methenyltetrahydrofolate cyclohydrolase / formyltetrahydrofolate synthetase: mthfd1a (132843053), mthfd1b (132852775).
- 10-Formyltetrahydrofolate <=> 5,10-Methenyltetrahydrofolate. 5,10-Methenyltetrahydrofolate + H2O <=> 10-Formyltetrahydrofolate + H+ (R01655, EC 3.5.4.9). Catalysed by methylenetetrahydrofolate dehydrogenase (NADP+) / methenyltetrahydrofolate cyclohydrolase / formyltetrahydrofolate synthetase: mthfd1a, mthfd1b.
- 5,10-Methenyltetrahydrofolate <=> 5,10-Methylenetetrahydrofolate. 5,10-Methylenetetrahydrofolate + NADP+ <=> 5,10-Methenyltetrahydrofolate + NADPH (R01220, EC 1.5.1.5). Catalysed by methylenetetrahydrofolate dehydrogenase (NADP+) / methenyltetrahydrofolate cyclohydrolase / formyltetrahydrofolate synthetase: mthfd1a, mthfd1b.
- (2R)-3-Sulfolactate <=> 3-Sulfopyruvate. (2R)-3-Sulfolactate + NAD+ <=> 3-Sulfopyruvate + NADH + H+ (R07136, EC 1.1.1.37). Catalysed by malate dehydrogenase: mdh1aa, mdh1ab; malate dehydrogenase: mdh2.
- 3-Oxopropanoate <=> Acetyl-CoA. 3-Oxopropanoate + CoA + NAD+ <=> Acetyl-CoA + CO2 + NADH + H+ (R00705, EC 1.2.1.18, 1.2.1.27). Catalysed by malonate-semialdehyde dehydrogenase (acetylating) / methylmalonate-semialdehyde dehydrogenase: aldh6a1 (132852574).
- 3-Oxopropanoate <=> Acetyl-CoA. 3-Oxopropanoate + CoA + NADP+ <=> Acetyl-CoA + CO2 + NADPH + H+ (R00706, EC 1.2.1.18). Catalysed by malonate-semialdehyde dehydrogenase (acetylating) / methylmalonate-semialdehyde dehydrogenase: aldh6a1.
- Glycerone <=> Glycerone phosphate. ATP + Glycerone <=> ADP + Glycerone phosphate (R01011, EC 2.7.1.29). Catalysed by triose/dihydroxyacetone kinase / FAD-AMP lyase (cyclizing): tkfc (132848669).
- D-Fructose 6-phosphate <=> D-Fructose 1,6-bisphosphate. ATP + D-Fructose 6-phosphate <=> ADP + D-Fructose 1,6-bisphosphate (R00756, EC 2.7.1.11). Catalysed by 6-phosphofructokinase 1: pfkpa (132845531), pfkla (132850364), pfklb (132855775), pfkma (132862476).
- (S)-Malate <=> Pyruvate + CO2. (S)-Malate + NADP+ <=> Pyruvate + CO2 + NADPH + H+ (R00216, EC 1.1.1.40). Catalysed by malate dehydrogenase (oxaloacetate-decarboxylating)(NADP+): me1 (132847598), me3 (132850034).
- Sulfate <=> Adenylyl sulfate. ATP + Sulfate <=> Diphosphate + Adenylyl sulfate (R00529, EC 2.7.7.4). Catalysed by 3'-phosphoadenosine 5'-phosphosulfate synthase: papss2b (132839563), papss1 (132847607).
- Adenylyl sulfate <=> 3'-Phosphoadenylyl sulfate. ATP + Adenylyl sulfate <=> ADP + 3'-Phosphoadenylyl sulfate (R00509, EC 2.7.1.25). Catalysed by 3'-phosphoadenosine 5'-phosphosulfate synthase: papss2b, papss1.
- Acetaldehyde <=> Acetate. Acetaldehyde + NAD+ + H2O <=> Acetate + NADH + H+ (R00710, EC 1.2.1.3). Catalysed by aldehyde dehydrogenase (NAD+): 132855144, 132857677, aldh3a2a (132857680), aldh3a2b (132860301), aldh16a1 (132860807); aldehyde dehydrogenase family 9 member A1: aldh9a1b (132848237), aldh9a1a.1 (132853470); aldehyde dehydrogenase family 7 member A1: aldh7a1 (132863281).
- Acetaldehyde <=> Acetate. Acetaldehyde + NADP+ + H2O <=> Acetate + NADPH + H+ (R00711, EC 1.2.1.5). Catalysed by aldehyde dehydrogenase (NAD(P)+): aldh3b1 (132860861).
- Ethylene oxide <=> Ethylene glycol. Ethylene oxide + H2O <=> Ethylene glycol (R05842, EC 3.3.2.10). Catalysed by soluble epoxide hydrolase / lipid-phosphate phosphatase: ephx2 (132852359).
- Glycolate <=> Glyoxylate. Glycolate + NADP+ <=> Glyoxylate + NADPH + H+ (R00465, EC 1.1.1.79). Catalysed by glyoxylate/hydroxypyruvate reductase: grhprb, grhpra.
- Glycolate <=> Glyoxylate. Glycolate + Oxygen <=> Glyoxylate + Hydrogen peroxide (R00475, EC 1.1.3.15). Catalysed by (S)-2-hydroxy-acid oxidase: hao2 (132850050), hao1 (132852338).
- Succinate <=> Succinyl-CoA. ITP + Succinate + CoA <=> IDP + Orthophosphate + Succinyl-CoA (R00727, EC 6.2.1.4). Catalysed by succinyl-CoA synthetase alpha subunit: suclg1 (132841674); succinyl-CoA synthetase beta subunit: suclg2 (132838142), sucla2 (132844953).
- Fumarate + Acetoacetate <=> 4-Fumarylacetoacetate. Acetoacetate + Fumarate <=> 4-Fumarylacetoacetate + H2O (R01364, EC 3.7.1.2). Catalysed by fumarylacetoacetase: fah (132855251).
- Pyruvate <=> Phosphoenolpyruvate. ATP + Pyruvate <=> ADP + Phosphoenolpyruvate (R00200, EC 2.7.1.40). Catalysed by pyruvate kinase: pklr (132846299), pkma (132851839), pkmb (132857228).
- Pyruvate <=> Acetyl-CoA. Pyruvate + CoA + NAD+ <=> Acetyl-CoA + CO2 + NADH + H+ (R00209, EC 1.2.1.104). Catalysed by pyruvate dehydrogenase E1 component subunit alpha: pdha1b (132840569), pdha1a (132841049); pyruvate dehydrogenase E1 component subunit beta: pdhb (132838204); dihydrolipoyl dehydrogenase: dldh (132857066); pyruvate dehydrogenase E2 component (dihydrolipoyllysine-residue acetyltransferase): dlat (132859879).
- Succinate semialdehyde <=> Succinate. Succinate semialdehyde + NAD+ + H2O <=> Succinate + NADH + H+ (R00713, EC 1.2.1.24). Catalysed by succinate-semialdehyde dehydrogenase: aldh5a1 (132845660).
- Oxaloacetate <=> Phosphoenolpyruvate. GTP + Oxaloacetate <=> GDP + Phosphoenolpyruvate + CO2 (R00431, EC 4.1.1.32). Catalysed by phosphoenolpyruvate carboxykinase (GTP): pck2 (132846355).
- Oxaloacetate <=> Phosphoenolpyruvate. ITP + Oxaloacetate <=> IDP + Phosphoenolpyruvate + CO2 (R00726, EC 4.1.1.32). Catalysed by phosphoenolpyruvate carboxykinase (GTP): pck2.
- L-Glutamate <=> 2-Oxoglutarate. L-Glutamate + NAD+ + H2O <=> 2-Oxoglutarate + Ammonia + NADH + H+ (R00243, EC 1.4.1.3). Catalysed by glutamate dehydrogenase (NAD(P)+): glud1a, glud1b.

Name of this pathway: Microbial metabolism in diverse environments - Tachysurus vachellii
KEGG pathway tvc01120
Class: Pathway map
